Tyrosine metabolism in Staphylococcus aureus subsp aureus 21236
Subsystem of AGORA2 Staphylococcus aureus subsp aureus 21236, a genome-scale metabolic model of Staphylococcus aureus subsp aureus 21236, version 2.01. It holds 3 reactions and 4 genes.

reaction | equation | compartment | EC | gene rule | PMID
prephenate dehydrogenase | NAD+ + Prephenate => 3-(4-hydroxyphenyl)pyruvate + CO2 + NADH | cytosol | 1.3.1.12 | 904739.3.2238_15.peg | -
Tyrosine Transaminase | 2-Oxoglutarate + L-tyrosine <=> 3-(4-hydroxyphenyl)pyruvate + L-glutamate | cytosol | 2.6.1.1, 2.6.1.5, 2.6.1.57, 2.6.1.9 | 904739.3.1710_17.peg or 904739.3.856_21.peg | -
PrephenateNADP+ oxidoreductase(decarboxylating) | NADP+ + Prephenate => 3-(4-hydroxyphenyl)pyruvate + CO2 + NADPH | cytosol | 1.3.1.13 | SA21236_RS15320 | -

Genes: 904739.3.2238_15.peg, SA21236_RS15320, 904739.3.1710_17.peg, 904739.3.856_21.peg